Model Exported from COBRA Toolbox (emilpaulitz/PCM): MetaCyc:sulfate activation for sulfonation
Organism: an organism or community that the file does not name
6 reactions and 6 genes.

1. ATP sulfurylase, EC 2.7.7.4
   Adenosine 5-triphosphate + H+, proton + Sulfate + 7.91904 prot_G00783 => Diphosphate, Pyrophosphate + Adenosine 5-phosphosulfate  (chloroplast)
   Genes: ATTsu_0_3G32160

2. ATP:adenylylsulfate 3'-phosphotransferase, EC 2.7.1.25
   Adenosine 5-triphosphate + 3 H+, proton + Adenosine 5-phosphosulfate + 0.165483 prot_Q43295 => Adenosine 5-diphosphate + 3'-Phosphoadenylyl sulfate  (chloroplast)
   Genes: At2g14750
   Note: Imported from aragem model, gpr from Uniprot

3. ATP:adenylylsulfate 3'-phosphotransferase, EC 2.7.1.25
   Adenosine 5-triphosphate + 3 H+, proton + Adenosine 5-phosphosulfate + 0.17765 prot_O49196 => Adenosine 5-diphosphate + 3'-Phosphoadenylyl sulfate  (chloroplast)
   Genes: At4g39940
   Note: Imported from aragem model, gpr from Uniprot

4. ATP:adenylylsulfate 3'-phosphotransferase, EC 2.7.1.25
   Adenosine 5-triphosphate + 3 H+, proton + Adenosine 5-phosphosulfate + 0.18925 prot_Q84JF0 => Adenosine 5-diphosphate + 3'-Phosphoadenylyl sulfate  (chloroplast)
   Genes: At5g67520
   Note: Imported from aragem model, gpr from Uniprot

5. ATP sulfurylase, EC 2.7.7.4
   Adenosine 5-triphosphate + H+, proton + Sulfate + 5.7425 prot_G01082 => Diphosphate, Pyrophosphate + Adenosine 5-phosphosulfate  (chloroplast)
   Genes: ATTsu_0_4G21970

6. ATP sulfurylase, EC 2.7.7.4
   Adenosine 5-triphosphate + H+, proton + Sulfate + 5.76883 prot_G01464 => Diphosphate, Pyrophosphate + Adenosine 5-phosphosulfate  (chloroplast)
   Genes: ATTsu_0_5G43160

Genes: ATTsu_0_3G32160, ATTsu_0_4G21970, ATTsu_0_5G43160, At2g14750, At4g39940, At5g67520